# Lysophosphatidylcholine acyltransferase (TAZ1, UniProt Q06510) (part 14 of 42)

Organism: Saccharomyces cerevisiae S288C

## Reactions catalysed
MLCL(0:0/14:1(11Z)/18:0/26:1(11Z)) + PC(12:0/12:0) => CL(12:0/14:1(11Z)/18:0/26:1(11Z)) + LysoPC(12:0/0:0)
MLCL(0:0/14:1(11Z)/18:0/26:1(9Z)) + PC(12:0/12:0) => CL(12:0/14:1(11Z)/18:0/26:1(9Z)) + LysoPC(12:0/0:0)
MLCL(0:0/14:1(11Z)/18:0/28:0) + PC(12:0/12:0) => CL(12:0/14:1(11Z)/18:0/28:0) + LysoPC(12:0/0:0)
MLCL(0:0/14:1(11Z)/18:0/28:1(11Z)) + PC(12:0/12:0) => CL(12:0/14:1(11Z)/18:0/28:1(11Z)) + LysoPC(12:0/0:0)
MLCL(0:0/14:1(11Z)/18:0/28:1(9Z)) + PC(12:0/12:0) => CL(12:0/14:1(11Z)/18:0/28:1(9Z)) + LysoPC(12:0/0:0)
MLCL(0:0/14:1(11Z)/18:1(11Z)/18:1(11Z)) + PC(12:0/12:0) => CL(12:0/14:1(11Z)/18:1(11Z)/18:1(11Z)) + LysoPC(12:0/0:0)
MLCL(0:0/14:1(11Z)/18:1(11Z)/18:1(9Z)) + PC(12:0/12:0) => CL(12:0/14:1(11Z)/18:1(11Z)/18:1(9Z)) + LysoPC(12:0/0:0)
MLCL(0:0/14:1(11Z)/18:1(11Z)/20:0) + PC(12:0/12:0) => CL(12:0/14:1(11Z)/18:1(11Z)/20:0) + LysoPC(12:0/0:0)
MLCL(0:0/14:1(11Z)/18:1(11Z)/20:1(11Z)) + PC(12:0/12:0) => CL(12:0/14:1(11Z)/18:1(11Z)/20:1(11Z)) + LysoPC(12:0/0:0)
MLCL(0:0/14:1(11Z)/18:1(11Z)/20:1(13Z)) + PC(12:0/12:0) => CL(12:0/14:1(11Z)/18:1(11Z)/20:1(13Z)) + LysoPC(12:0/0:0)
MLCL(0:0/14:1(11Z)/18:1(11Z)/22:0) + PC(12:0/12:0) => CL(12:0/14:1(11Z)/18:1(11Z)/22:0) + LysoPC(12:0/0:0)
MLCL(0:0/14:1(11Z)/18:1(11Z)/22:1(11Z)) + PC(12:0/12:0) => CL(12:0/14:1(11Z)/18:1(11Z)/22:1(11Z)) + LysoPC(12:0/0:0)
MLCL(0:0/14:1(11Z)/18:1(11Z)/22:1(9Z)) + PC(12:0/12:0) => CL(12:0/14:1(11Z)/18:1(11Z)/22:1(9Z)) + LysoPC(12:0/0:0)
MLCL(0:0/14:1(11Z)/18:1(11Z)/24:0) + PC(12:0/12:0) => CL(12:0/14:1(11Z)/18:1(11Z)/24:0) + LysoPC(12:0/0:0)
MLCL(0:0/14:1(11Z)/18:1(11Z)/24:1(11Z)) + PC(12:0/12:0) => CL(12:0/14:1(11Z)/18:1(11Z)/24:1(11Z)) + LysoPC(12:0/0:0)
MLCL(0:0/14:1(11Z)/18:1(11Z)/24:1(9Z)) + PC(12:0/12:0) => CL(12:0/14:1(11Z)/18:1(11Z)/24:1(9Z)) + LysoPC(12:0/0:0)
MLCL(0:0/14:1(11Z)/18:1(11Z)/26:0) + PC(12:0/12:0) => CL(12:0/14:1(11Z)/18:1(11Z)/26:0) + LysoPC(12:0/0:0)
MLCL(0:0/14:1(11Z)/18:1(11Z)/26:1(11Z)) + PC(12:0/12:0) => CL(12:0/14:1(11Z)/18:1(11Z)/26:1(11Z)) + LysoPC(12:0/0:0)
MLCL(0:0/14:1(11Z)/18:1(11Z)/26:1(9Z)) + PC(12:0/12:0) => CL(12:0/14:1(11Z)/18:1(11Z)/26:1(9Z)) + LysoPC(12:0/0:0)
MLCL(0:0/14:1(11Z)/18:1(11Z)/28:0) + PC(12:0/12:0) => CL(12:0/14:1(11Z)/18:1(11Z)/28:0) + LysoPC(12:0/0:0)
MLCL(0:0/14:1(11Z)/18:1(11Z)/28:1(11Z)) + PC(12:0/12:0) => CL(12:0/14:1(11Z)/18:1(11Z)/28:1(11Z)) + LysoPC(12:0/0:0)
MLCL(0:0/14:1(11Z)/18:1(11Z)/28:1(9Z)) + PC(12:0/12:0) => CL(12:0/14:1(11Z)/18:1(11Z)/28:1(9Z)) + LysoPC(12:0/0:0)
MLCL(0:0/14:1(11Z)/18:1(9Z)/18:1(11Z)) + PC(12:0/12:0) => CL(12:0/14:1(11Z)/18:1(9Z)/18:1(11Z)) + LysoPC(12:0/0:0)
MLCL(0:0/14:1(11Z)/18:1(9Z)/18:1(9Z)) + PC(12:0/12:0) => CL(12:0/14:1(11Z)/18:1(9Z)/18:1(9Z)) + LysoPC(12:0/0:0)
MLCL(0:0/14:1(11Z)/18:1(9Z)/20:0) + PC(12:0/12:0) => CL(12:0/14:1(11Z)/18:1(9Z)/20:0) + LysoPC(12:0/0:0)
MLCL(0:0/14:1(11Z)/18:1(9Z)/20:1(11Z)) + PC(12:0/12:0) => CL(12:0/14:1(11Z)/18:1(9Z)/20:1(11Z)) + LysoPC(12:0/0:0)
MLCL(0:0/14:1(11Z)/18:1(9Z)/20:1(13Z)) + PC(12:0/12:0) => CL(12:0/14:1(11Z)/18:1(9Z)/20:1(13Z)) + LysoPC(12:0/0:0)
MLCL(0:0/14:1(11Z)/18:1(9Z)/22:0) + PC(12:0/12:0) => CL(12:0/14:1(11Z)/18:1(9Z)/22:0) + LysoPC(12:0/0:0)
MLCL(0:0/14:1(11Z)/18:1(9Z)/22:1(11Z)) + PC(12:0/12:0) => CL(12:0/14:1(11Z)/18:1(9Z)/22:1(11Z)) + LysoPC(12:0/0:0)
MLCL(0:0/14:1(11Z)/18:1(9Z)/22:1(9Z)) + PC(12:0/12:0) => CL(12:0/14:1(11Z)/18:1(9Z)/22:1(9Z)) + LysoPC(12:0/0:0)
MLCL(0:0/14:1(11Z)/18:1(9Z)/24:0) + PC(12:0/12:0) => CL(12:0/14:1(11Z)/18:1(9Z)/24:0) + LysoPC(12:0/0:0)
MLCL(0:0/14:1(11Z)/18:1(9Z)/24:1(11Z)) + PC(12:0/12:0) => CL(12:0/14:1(11Z)/18:1(9Z)/24:1(11Z)) + LysoPC(12:0/0:0)
MLCL(0:0/14:1(11Z)/18:1(9Z)/24:1(9Z)) + PC(12:0/12:0) => CL(12:0/14:1(11Z)/18:1(9Z)/24:1(9Z)) + LysoPC(12:0/0:0)
MLCL(0:0/14:1(11Z)/18:1(9Z)/26:0) + PC(12:0/12:0) => CL(12:0/14:1(11Z)/18:1(9Z)/26:0) + LysoPC(12:0/0:0)
MLCL(0:0/14:1(11Z)/18:1(9Z)/26:1(11Z)) + PC(12:0/12:0) => CL(12:0/14:1(11Z)/18:1(9Z)/26:1(11Z)) + LysoPC(12:0/0:0)
MLCL(0:0/14:1(11Z)/18:1(9Z)/26:1(9Z)) + PC(12:0/12:0) => CL(12:0/14:1(11Z)/18:1(9Z)/26:1(9Z)) + LysoPC(12:0/0:0)
MLCL(0:0/14:1(11Z)/18:1(9Z)/28:0) + PC(12:0/12:0) => CL(12:0/14:1(11Z)/18:1(9Z)/28:0) + LysoPC(12:0/0:0)
MLCL(0:0/14:1(11Z)/18:1(9Z)/28:1(11Z)) + PC(12:0/12:0) => CL(12:0/14:1(11Z)/18:1(9Z)/28:1(11Z)) + LysoPC(12:0/0:0)
MLCL(0:0/14:1(11Z)/18:1(9Z)/28:1(9Z)) + PC(12:0/12:0) => CL(12:0/14:1(11Z)/18:1(9Z)/28:1(9Z)) + LysoPC(12:0/0:0)
MLCL(0:0/14:1(11Z)/20:0/20:0) + PC(12:0/12:0) => CL(12:0/14:1(11Z)/20:0/20:0) + LysoPC(12:0/0:0)
MLCL(0:0/14:1(11Z)/20:0/20:1(11Z)) + PC(12:0/12:0) => CL(12:0/14:1(11Z)/20:0/20:1(11Z)) + LysoPC(12:0/0:0)
MLCL(0:0/14:1(11Z)/20:0/20:1(13Z)) + PC(12:0/12:0) => CL(12:0/14:1(11Z)/20:0/20:1(13Z)) + LysoPC(12:0/0:0)
MLCL(0:0/14:1(11Z)/20:0/22:0) + PC(12:0/12:0) => CL(12:0/14:1(11Z)/20:0/22:0) + LysoPC(12:0/0:0)
MLCL(0:0/14:1(11Z)/20:0/22:1(11Z)) + PC(12:0/12:0) => CL(12:0/14:1(11Z)/20:0/22:1(11Z)) + LysoPC(12:0/0:0)
MLCL(0:0/14:1(11Z)/20:0/22:1(9Z)) + PC(12:0/12:0) => CL(12:0/14:1(11Z)/20:0/22:1(9Z)) + LysoPC(12:0/0:0)
MLCL(0:0/14:1(11Z)/20:0/24:0) + PC(12:0/12:0) => CL(12:0/14:1(11Z)/20:0/24:0) + LysoPC(12:0/0:0)
MLCL(0:0/14:1(11Z)/20:0/24:1(11Z)) + PC(12:0/12:0) => CL(12:0/14:1(11Z)/20:0/24:1(11Z)) + LysoPC(12:0/0:0)
MLCL(0:0/14:1(11Z)/20:0/24:1(9Z)) + PC(12:0/12:0) => CL(12:0/14:1(11Z)/20:0/24:1(9Z)) + LysoPC(12:0/0:0)
MLCL(0:0/14:1(11Z)/20:0/26:0) + PC(12:0/12:0) => CL(12:0/14:1(11Z)/20:0/26:0) + LysoPC(12:0/0:0)
MLCL(0:0/14:1(11Z)/20:0/26:1(11Z)) + PC(12:0/12:0) => CL(12:0/14:1(11Z)/20:0/26:1(11Z)) + LysoPC(12:0/0:0)
MLCL(0:0/14:1(11Z)/20:0/26:1(9Z)) + PC(12:0/12:0) => CL(12:0/14:1(11Z)/20:0/26:1(9Z)) + LysoPC(12:0/0:0)
MLCL(0:0/14:1(11Z)/20:1(11Z)/20:1(11Z)) + PC(12:0/12:0) => CL(12:0/14:1(11Z)/20:1(11Z)/20:1(11Z)) + LysoPC(12:0/0:0)
MLCL(0:0/14:1(11Z)/20:1(11Z)/20:1(13Z)) + PC(12:0/12:0) => CL(12:0/14:1(11Z)/20:1(11Z)/20:1(13Z)) + LysoPC(12:0/0:0)
MLCL(0:0/14:1(11Z)/20:1(11Z)/22:0) + PC(12:0/12:0) => CL(12:0/14:1(11Z)/20:1(11Z)/22:0) + LysoPC(12:0/0:0)
MLCL(0:0/14:1(11Z)/20:1(11Z)/22:1(11Z)) + PC(12:0/12:0) => CL(12:0/14:1(11Z)/20:1(11Z)/22:1(11Z)) + LysoPC(12:0/0:0)
MLCL(0:0/14:1(11Z)/20:1(11Z)/22:1(9Z)) + PC(12:0/12:0) => CL(12:0/14:1(11Z)/20:1(11Z)/22:1(9Z)) + LysoPC(12:0/0:0)
MLCL(0:0/14:1(11Z)/20:1(11Z)/24:0) + PC(12:0/12:0) => CL(12:0/14:1(11Z)/20:1(11Z)/24:0) + LysoPC(12:0/0:0)
MLCL(0:0/14:1(11Z)/20:1(11Z)/24:1(11Z)) + PC(12:0/12:0) => CL(12:0/14:1(11Z)/20:1(11Z)/24:1(11Z)) + LysoPC(12:0/0:0)
MLCL(0:0/14:1(11Z)/20:1(11Z)/24:1(9Z)) + PC(12:0/12:0) => CL(12:0/14:1(11Z)/20:1(11Z)/24:1(9Z)) + LysoPC(12:0/0:0)
MLCL(0:0/14:1(11Z)/20:1(11Z)/26:0) + PC(12:0/12:0) => CL(12:0/14:1(11Z)/20:1(11Z)/26:0) + LysoPC(12:0/0:0)
MLCL(0:0/14:1(11Z)/20:1(11Z)/26:1(11Z)) + PC(12:0/12:0) => CL(12:0/14:1(11Z)/20:1(11Z)/26:1(11Z)) + LysoPC(12:0/0:0)
MLCL(0:0/14:1(11Z)/20:1(11Z)/26:1(9Z)) + PC(12:0/12:0) => CL(12:0/14:1(11Z)/20:1(11Z)/26:1(9Z)) + LysoPC(12:0/0:0)
MLCL(0:0/14:1(11Z)/20:1(13Z)/20:1(11Z)) + PC(12:0/12:0) => CL(12:0/14:1(11Z)/20:1(13Z)/20:1(11Z)) + LysoPC(12:0/0:0)
MLCL(0:0/14:1(11Z)/20:1(13Z)/20:1(13Z)) + PC(12:0/12:0) => CL(12:0/14:1(11Z)/20:1(13Z)/20:1(13Z)) + LysoPC(12:0/0:0)
MLCL(0:0/14:1(11Z)/20:1(13Z)/22:0) + PC(12:0/12:0) => CL(12:0/14:1(11Z)/20:1(13Z)/22:0) + LysoPC(12:0/0:0)
MLCL(0:0/14:1(11Z)/20:1(13Z)/22:1(11Z)) + PC(12:0/12:0) => CL(12:0/14:1(11Z)/20:1(13Z)/22:1(11Z)) + LysoPC(12:0/0:0)
MLCL(0:0/14:1(11Z)/20:1(13Z)/22:1(9Z)) + PC(12:0/12:0) => CL(12:0/14:1(11Z)/20:1(13Z)/22:1(9Z)) + LysoPC(12:0/0:0)
MLCL(0:0/14:1(11Z)/20:1(13Z)/24:0) + PC(12:0/12:0) => CL(12:0/14:1(11Z)/20:1(13Z)/24:0) + LysoPC(12:0/0:0)
MLCL(0:0/14:1(11Z)/20:1(13Z)/24:1(11Z)) + PC(12:0/12:0) => CL(12:0/14:1(11Z)/20:1(13Z)/24:1(11Z)) + LysoPC(12:0/0:0)
MLCL(0:0/14:1(11Z)/20:1(13Z)/24:1(9Z)) + PC(12:0/12:0) => CL(12:0/14:1(11Z)/20:1(13Z)/24:1(9Z)) + LysoPC(12:0/0:0)
MLCL(0:0/14:1(11Z)/20:1(13Z)/26:0) + PC(12:0/12:0) => CL(12:0/14:1(11Z)/20:1(13Z)/26:0) + LysoPC(12:0/0:0)
MLCL(0:0/14:1(11Z)/20:1(13Z)/26:1(11Z)) + PC(12:0/12:0) => CL(12:0/14:1(11Z)/20:1(13Z)/26:1(11Z)) + LysoPC(12:0/0:0)
MLCL(0:0/14:1(11Z)/20:1(13Z)/26:1(9Z)) + PC(12:0/12:0) => CL(12:0/14:1(11Z)/20:1(13Z)/26:1(9Z)) + LysoPC(12:0/0:0)
MLCL(0:0/14:1(11Z)/22:0/22:0) + PC(12:0/12:0) => CL(12:0/14:1(11Z)/22:0/22:0) + LysoPC(12:0/0:0)
MLCL(0:0/14:1(11Z)/22:0/22:1(11Z)) + PC(12:0/12:0) => CL(12:0/14:1(11Z)/22:0/22:1(11Z)) + LysoPC(12:0/0:0)
MLCL(0:0/14:1(11Z)/22:0/22:1(9Z)) + PC(12:0/12:0) => CL(12:0/14:1(11Z)/22:0/22:1(9Z)) + LysoPC(12:0/0:0)
MLCL(0:0/14:1(11Z)/22:0/24:0) + PC(12:0/12:0) => CL(12:0/14:1(11Z)/22:0/24:0) + LysoPC(12:0/0:0)
MLCL(0:0/14:1(11Z)/22:0/24:1(11Z)) + PC(12:0/12:0) => CL(12:0/14:1(11Z)/22:0/24:1(11Z)) + LysoPC(12:0/0:0)
MLCL(0:0/14:1(11Z)/22:0/24:1(9Z)) + PC(12:0/12:0) => CL(12:0/14:1(11Z)/22:0/24:1(9Z)) + LysoPC(12:0/0:0)
MLCL(0:0/14:1(11Z)/22:1(11Z)/22:1(11Z)) + PC(12:0/12:0) => CL(12:0/14:1(11Z)/22:1(11Z)/22:1(11Z)) + LysoPC(12:0/0:0)
MLCL(0:0/14:1(11Z)/22:1(11Z)/22:1(9Z)) + PC(12:0/12:0) => CL(12:0/14:1(11Z)/22:1(11Z)/22:1(9Z)) + LysoPC(12:0/0:0)
MLCL(0:0/14:1(11Z)/22:1(11Z)/24:0) + PC(12:0/12:0) => CL(12:0/14:1(11Z)/22:1(11Z)/24:0) + LysoPC(12:0/0:0)
MLCL(0:0/14:1(11Z)/22:1(11Z)/24:1(11Z)) + PC(12:0/12:0) => CL(12:0/14:1(11Z)/22:1(11Z)/24:1(11Z)) + LysoPC(12:0/0:0)
MLCL(0:0/14:1(11Z)/22:1(11Z)/24:1(9Z)) + PC(12:0/12:0) => CL(12:0/14:1(11Z)/22:1(11Z)/24:1(9Z)) + LysoPC(12:0/0:0)
MLCL(0:0/14:1(11Z)/22:1(9Z)/22:1(11Z)) + PC(12:0/12:0) => CL(12:0/14:1(11Z)/22:1(9Z)/22:1(11Z)) + LysoPC(12:0/0:0)
MLCL(0:0/14:1(11Z)/22:1(9Z)/22:1(9Z)) + PC(12:0/12:0) => CL(12:0/14:1(11Z)/22:1(9Z)/22:1(9Z)) + LysoPC(12:0/0:0)
MLCL(0:0/14:1(11Z)/22:1(9Z)/24:0) + PC(12:0/12:0) => CL(12:0/14:1(11Z)/22:1(9Z)/24:0) + LysoPC(12:0/0:0)
MLCL(0:0/14:1(11Z)/22:1(9Z)/24:1(11Z)) + PC(12:0/12:0) => CL(12:0/14:1(11Z)/22:1(9Z)/24:1(11Z)) + LysoPC(12:0/0:0)
MLCL(0:0/14:1(11Z)/22:1(9Z)/24:1(9Z)) + PC(12:0/12:0) => CL(12:0/14:1(11Z)/22:1(9Z)/24:1(9Z)) + LysoPC(12:0/0:0)
MLCL(0:0/14:1(11Z)/23:1(11Z)/23:1(11Z)) + PC(12:0/12:0) => CL(12:0/14:1(11Z)/23:1(11Z)/23:1(11Z)) + LysoPC(12:0/0:0)
MLCL(0:0/14:1(11Z)/23:1(11Z)/23:1(9Z)) + PC(12:0/12:0) => CL(12:0/14:1(11Z)/23:1(11Z)/23:1(9Z)) + LysoPC(12:0/0:0)
MLCL(0:0/14:1(11Z)/23:1(9Z)/23:1(11Z)) + PC(12:0/12:0) => CL(12:0/14:1(11Z)/23:1(9Z)/23:1(11Z)) + LysoPC(12:0/0:0)
MLCL(0:0/14:1(11Z)/23:1(9Z)/23:1(9Z)) + PC(12:0/12:0) => CL(12:0/14:1(11Z)/23:1(9Z)/23:1(9Z)) + LysoPC(12:0/0:0)
MLCL(0:0/14:1(9Z)/14:1(11Z)/20:0) + PC(12:0/12:0) => CL(12:0/14:1(9Z)/14:1(11Z)/20:0) + LysoPC(12:0/0:0)
MLCL(0:0/14:1(9Z)/14:1(11Z)/20:1(11Z)) + PC(12:0/12:0) => CL(12:0/14:1(9Z)/14:1(11Z)/20:1(11Z)) + LysoPC(12:0/0:0)
MLCL(0:0/14:1(9Z)/14:1(11Z)/20:1(13Z)) + PC(12:0/12:0) => CL(12:0/14:1(9Z)/14:1(11Z)/20:1(13Z)) + LysoPC(12:0/0:0)
MLCL(0:0/14:1(9Z)/14:1(11Z)/22:0) + PC(12:0/12:0) => CL(12:0/14:1(9Z)/14:1(11Z)/22:0) + LysoPC(12:0/0:0)
MLCL(0:0/14:1(9Z)/14:1(11Z)/22:1(11Z)) + PC(12:0/12:0) => CL(12:0/14:1(9Z)/14:1(11Z)/22:1(11Z)) + LysoPC(12:0/0:0)
MLCL(0:0/14:1(9Z)/14:1(11Z)/22:1(9Z)) + PC(12:0/12:0) => CL(12:0/14:1(9Z)/14:1(11Z)/22:1(9Z)) + LysoPC(12:0/0:0)
MLCL(0:0/14:1(9Z)/14:1(11Z)/24:0) + PC(12:0/12:0) => CL(12:0/14:1(9Z)/14:1(11Z)/24:0) + LysoPC(12:0/0:0)
MLCL(0:0/14:1(9Z)/14:1(11Z)/24:1(11Z)) + PC(12:0/12:0) => CL(12:0/14:1(9Z)/14:1(11Z)/24:1(11Z)) + LysoPC(12:0/0:0)
MLCL(0:0/14:1(9Z)/14:1(11Z)/24:1(9Z)) + PC(12:0/12:0) => CL(12:0/14:1(9Z)/14:1(11Z)/24:1(9Z)) + LysoPC(12:0/0:0)
MLCL(0:0/14:1(9Z)/14:1(11Z)/26:0) + PC(12:0/12:0) => CL(12:0/14:1(9Z)/14:1(11Z)/26:0) + LysoPC(12:0/0:0)
MLCL(0:0/14:1(9Z)/14:1(11Z)/26:1(11Z)) + PC(12:0/12:0) => CL(12:0/14:1(9Z)/14:1(11Z)/26:1(11Z)) + LysoPC(12:0/0:0)
MLCL(0:0/14:1(9Z)/14:1(11Z)/26:1(9Z)) + PC(12:0/12:0) => CL(12:0/14:1(9Z)/14:1(11Z)/26:1(9Z)) + LysoPC(12:0/0:0)
MLCL(0:0/14:1(9Z)/14:1(11Z)/28:0) + PC(12:0/12:0) => CL(12:0/14:1(9Z)/14:1(11Z)/28:0) + LysoPC(12:0/0:0)
MLCL(0:0/14:1(9Z)/14:1(11Z)/28:1(11Z)) + PC(12:0/12:0) => CL(12:0/14:1(9Z)/14:1(11Z)/28:1(11Z)) + LysoPC(12:0/0:0)
MLCL(0:0/14:1(9Z)/14:1(11Z)/28:1(9Z)) + PC(12:0/12:0) => CL(12:0/14:1(9Z)/14:1(11Z)/28:1(9Z)) + LysoPC(12:0/0:0)
MLCL(0:0/14:1(9Z)/14:1(11Z)/30:0) + PC(12:0/12:0) => CL(12:0/14:1(9Z)/14:1(11Z)/30:0) + LysoPC(12:0/0:0)
MLCL(0:0/14:1(9Z)/14:1(9Z)/20:0) + PC(12:0/12:0) => CL(12:0/14:1(9Z)/14:1(9Z)/20:0) + LysoPC(12:0/0:0)
MLCL(0:0/14:1(9Z)/14:1(9Z)/20:1(11Z)) + PC(12:0/12:0) => CL(12:0/14:1(9Z)/14:1(9Z)/20:1(11Z)) + LysoPC(12:0/0:0)
MLCL(0:0/14:1(9Z)/14:1(9Z)/20:1(13Z)) + PC(12:0/12:0) => CL(12:0/14:1(9Z)/14:1(9Z)/20:1(13Z)) + LysoPC(12:0/0:0)
MLCL(0:0/14:1(9Z)/14:1(9Z)/22:0) + PC(12:0/12:0) => CL(12:0/14:1(9Z)/14:1(9Z)/22:0) + LysoPC(12:0/0:0)
MLCL(0:0/14:1(9Z)/14:1(9Z)/22:1(11Z)) + PC(12:0/12:0) => CL(12:0/14:1(9Z)/14:1(9Z)/22:1(11Z)) + LysoPC(12:0/0:0)
MLCL(0:0/14:1(9Z)/14:1(9Z)/22:1(9Z)) + PC(12:0/12:0) => CL(12:0/14:1(9Z)/14:1(9Z)/22:1(9Z)) + LysoPC(12:0/0:0)
MLCL(0:0/14:1(9Z)/14:1(9Z)/24:0) + PC(12:0/12:0) => CL(12:0/14:1(9Z)/14:1(9Z)/24:0) + LysoPC(12:0/0:0)
MLCL(0:0/14:1(9Z)/14:1(9Z)/24:1(11Z)) + PC(12:0/12:0) => CL(12:0/14:1(9Z)/14:1(9Z)/24:1(11Z)) + LysoPC(12:0/0:0)
MLCL(0:0/14:1(9Z)/14:1(9Z)/24:1(9Z)) + PC(12:0/12:0) => CL(12:0/14:1(9Z)/14:1(9Z)/24:1(9Z)) + LysoPC(12:0/0:0)
MLCL(0:0/14:1(9Z)/14:1(9Z)/26:0) + PC(12:0/12:0) => CL(12:0/14:1(9Z)/14:1(9Z)/26:0) + LysoPC(12:0/0:0)
MLCL(0:0/14:1(9Z)/14:1(9Z)/26:1(11Z)) + PC(12:0/12:0) => CL(12:0/14:1(9Z)/14:1(9Z)/26:1(11Z)) + LysoPC(12:0/0:0)
MLCL(0:0/14:1(9Z)/14:1(9Z)/26:1(9Z)) + PC(12:0/12:0) => CL(12:0/14:1(9Z)/14:1(9Z)/26:1(9Z)) + LysoPC(12:0/0:0)
MLCL(0:0/14:1(9Z)/14:1(9Z)/28:0) + PC(12:0/12:0) => CL(12:0/14:1(9Z)/14:1(9Z)/28:0) + LysoPC(12:0/0:0)
MLCL(0:0/14:1(9Z)/14:1(9Z)/28:1(11Z)) + PC(12:0/12:0) => CL(12:0/14:1(9Z)/14:1(9Z)/28:1(11Z)) + LysoPC(12:0/0:0)
MLCL(0:0/14:1(9Z)/14:1(9Z)/28:1(9Z)) + PC(12:0/12:0) => CL(12:0/14:1(9Z)/14:1(9Z)/28:1(9Z)) + LysoPC(12:0/0:0)
MLCL(0:0/14:1(9Z)/14:1(9Z)/30:0) + PC(12:0/12:0) => CL(12:0/14:1(9Z)/14:1(9Z)/30:0) + LysoPC(12:0/0:0)
MLCL(0:0/14:1(9Z)/15:0/23:1(11Z)) + PC(12:0/12:0) => CL(12:0/14:1(9Z)/15:0/23:1(11Z)) + LysoPC(12:0/0:0)
MLCL(0:0/14:1(9Z)/15:0/23:1(9Z)) + PC(12:0/12:0) => CL(12:0/14:1(9Z)/15:0/23:1(9Z)) + LysoPC(12:0/0:0)
MLCL(0:0/14:1(9Z)/15:0/25:0) + PC(12:0/12:0) => CL(12:0/14:1(9Z)/15:0/25:0) + LysoPC(12:0/0:0)
MLCL(0:0/14:1(9Z)/15:0/25:1(11Z)) + PC(12:0/12:0) => CL(12:0/14:1(9Z)/15:0/25:1(11Z)) + LysoPC(12:0/0:0)
MLCL(0:0/14:1(9Z)/15:0/25:1(9Z)) + PC(12:0/12:0) => CL(12:0/14:1(9Z)/15:0/25:1(9Z)) + LysoPC(12:0/0:0)
MLCL(0:0/14:1(9Z)/15:0/27:0) + PC(12:0/12:0) => CL(12:0/14:1(9Z)/15:0/27:0) + LysoPC(12:0/0:0)
MLCL(0:0/14:1(9Z)/15:0/27:1(11Z)) + PC(12:0/12:0) => CL(12:0/14:1(9Z)/15:0/27:1(11Z)) + LysoPC(12:0/0:0)
MLCL(0:0/14:1(9Z)/15:0/27:1(9Z)) + PC(12:0/12:0) => CL(12:0/14:1(9Z)/15:0/27:1(9Z)) + LysoPC(12:0/0:0)
MLCL(0:0/14:1(9Z)/15:0/29:0) + PC(12:0/12:0) => CL(12:0/14:1(9Z)/15:0/29:0) + LysoPC(12:0/0:0)
MLCL(0:0/14:1(9Z)/15:1(11Z)/23:1(11Z)) + PC(12:0/12:0) => CL(12:0/14:1(9Z)/15:1(11Z)/23:1(11Z)) + LysoPC(12:0/0:0)
MLCL(0:0/14:1(9Z)/15:1(11Z)/23:1(9Z)) + PC(12:0/12:0) => CL(12:0/14:1(9Z)/15:1(11Z)/23:1(9Z)) + LysoPC(12:0/0:0)
MLCL(0:0/14:1(9Z)/15:1(11Z)/25:0) + PC(12:0/12:0) => CL(12:0/14:1(9Z)/15:1(11Z)/25:0) + LysoPC(12:0/0:0)
MLCL(0:0/14:1(9Z)/15:1(11Z)/25:1(11Z)) + PC(12:0/12:0) => CL(12:0/14:1(9Z)/15:1(11Z)/25:1(11Z)) + LysoPC(12:0/0:0)
MLCL(0:0/14:1(9Z)/15:1(11Z)/25:1(9Z)) + PC(12:0/12:0) => CL(12:0/14:1(9Z)/15:1(11Z)/25:1(9Z)) + LysoPC(12:0/0:0)
MLCL(0:0/14:1(9Z)/15:1(11Z)/27:0) + PC(12:0/12:0) => CL(12:0/14:1(9Z)/15:1(11Z)/27:0) + LysoPC(12:0/0:0)
MLCL(0:0/14:1(9Z)/15:1(11Z)/27:1(11Z)) + PC(12:0/12:0) => CL(12:0/14:1(9Z)/15:1(11Z)/27:1(11Z)) + LysoPC(12:0/0:0)
MLCL(0:0/14:1(9Z)/15:1(11Z)/27:1(9Z)) + PC(12:0/12:0) => CL(12:0/14:1(9Z)/15:1(11Z)/27:1(9Z)) + LysoPC(12:0/0:0)
MLCL(0:0/14:1(9Z)/15:1(11Z)/29:0) + PC(12:0/12:0) => CL(12:0/14:1(9Z)/15:1(11Z)/29:0) + LysoPC(12:0/0:0)
MLCL(0:0/14:1(9Z)/15:1(9Z)/23:1(11Z)) + PC(12:0/12:0) => CL(12:0/14:1(9Z)/15:1(9Z)/23:1(11Z)) + LysoPC(12:0/0:0)
MLCL(0:0/14:1(9Z)/15:1(9Z)/23:1(9Z)) + PC(12:0/12:0) => CL(12:0/14:1(9Z)/15:1(9Z)/23:1(9Z)) + LysoPC(12:0/0:0)
MLCL(0:0/14:1(9Z)/15:1(9Z)/25:0) + PC(12:0/12:0) => CL(12:0/14:1(9Z)/15:1(9Z)/25:0) + LysoPC(12:0/0:0)
MLCL(0:0/14:1(9Z)/15:1(9Z)/25:1(11Z)) + PC(12:0/12:0) => CL(12:0/14:1(9Z)/15:1(9Z)/25:1(11Z)) + LysoPC(12:0/0:0)
MLCL(0:0/14:1(9Z)/15:1(9Z)/25:1(9Z)) + PC(12:0/12:0) => CL(12:0/14:1(9Z)/15:1(9Z)/25:1(9Z)) + LysoPC(12:0/0:0)
MLCL(0:0/14:1(9Z)/15:1(9Z)/27:0) + PC(12:0/12:0) => CL(12:0/14:1(9Z)/15:1(9Z)/27:0) + LysoPC(12:0/0:0)
MLCL(0:0/14:1(9Z)/15:1(9Z)/27:1(11Z)) + PC(12:0/12:0) => CL(12:0/14:1(9Z)/15:1(9Z)/27:1(11Z)) + LysoPC(12:0/0:0)
MLCL(0:0/14:1(9Z)/15:1(9Z)/27:1(9Z)) + PC(12:0/12:0) => CL(12:0/14:1(9Z)/15:1(9Z)/27:1(9Z)) + LysoPC(12:0/0:0)
MLCL(0:0/14:1(9Z)/15:1(9Z)/29:0) + PC(12:0/12:0) => CL(12:0/14:1(9Z)/15:1(9Z)/29:0) + LysoPC(12:0/0:0)
MLCL(0:0/14:1(9Z)/16:0/18:0) + PC(12:0/12:0) => CL(12:0/14:1(9Z)/16:0/18:0) + LysoPC(12:0/0:0)
MLCL(0:0/14:1(9Z)/16:0/18:1(11Z)) + PC(12:0/12:0) => CL(12:0/14:1(9Z)/16:0/18:1(11Z)) + LysoPC(12:0/0:0)
MLCL(0:0/14:1(9Z)/16:0/18:1(9Z)) + PC(12:0/12:0) => CL(12:0/14:1(9Z)/16:0/18:1(9Z)) + LysoPC(12:0/0:0)
MLCL(0:0/14:1(9Z)/16:0/20:0) + PC(12:0/12:0) => CL(12:0/14:1(9Z)/16:0/20:0) + LysoPC(12:0/0:0)
MLCL(0:0/14:1(9Z)/16:0/20:1(11Z)) + PC(12:0/12:0) => CL(12:0/14:1(9Z)/16:0/20:1(11Z)) + LysoPC(12:0/0:0)
MLCL(0:0/14:1(9Z)/16:0/20:1(13Z)) + PC(12:0/12:0) => CL(12:0/14:1(9Z)/16:0/20:1(13Z)) + LysoPC(12:0/0:0)
MLCL(0:0/14:1(9Z)/16:0/22:0) + PC(12:0/12:0) => CL(12:0/14:1(9Z)/16:0/22:0) + LysoPC(12:0/0:0)
MLCL(0:0/14:1(9Z)/16:0/22:1(11Z)) + PC(12:0/12:0) => CL(12:0/14:1(9Z)/16:0/22:1(11Z)) + LysoPC(12:0/0:0)
MLCL(0:0/14:1(9Z)/16:0/22:1(9Z)) + PC(12:0/12:0) => CL(12:0/14:1(9Z)/16:0/22:1(9Z)) + LysoPC(12:0/0:0)
MLCL(0:0/14:1(9Z)/16:0/24:0) + PC(12:0/12:0) => CL(12:0/14:1(9Z)/16:0/24:0) + LysoPC(12:0/0:0)
MLCL(0:0/14:1(9Z)/16:0/24:1(11Z)) + PC(12:0/12:0) => CL(12:0/14:1(9Z)/16:0/24:1(11Z)) + LysoPC(12:0/0:0)
MLCL(0:0/14:1(9Z)/16:0/24:1(9Z)) + PC(12:0/12:0) => CL(12:0/14:1(9Z)/16:0/24:1(9Z)) + LysoPC(12:0/0:0)
MLCL(0:0/14:1(9Z)/16:0/26:0) + PC(12:0/12:0) => CL(12:0/14:1(9Z)/16:0/26:0) + LysoPC(12:0/0:0)
MLCL(0:0/14:1(9Z)/16:0/26:1(11Z)) + PC(12:0/12:0) => CL(12:0/14:1(9Z)/16:0/26:1(11Z)) + LysoPC(12:0/0:0)
MLCL(0:0/14:1(9Z)/16:0/26:1(9Z)) + PC(12:0/12:0) => CL(12:0/14:1(9Z)/16:0/26:1(9Z)) + LysoPC(12:0/0:0)
MLCL(0:0/14:1(9Z)/16:0/28:0) + PC(12:0/12:0) => CL(12:0/14:1(9Z)/16:0/28:0) + LysoPC(12:0/0:0)
MLCL(0:0/14:1(9Z)/16:0/28:1(11Z)) + PC(12:0/12:0) => CL(12:0/14:1(9Z)/16:0/28:1(11Z)) + LysoPC(12:0/0:0)
MLCL(0:0/14:1(9Z)/16:0/28:1(9Z)) + PC(12:0/12:0) => CL(12:0/14:1(9Z)/16:0/28:1(9Z)) + LysoPC(12:0/0:0)
MLCL(0:0/14:1(9Z)/16:0/30:0) + PC(12:0/12:0) => CL(12:0/14:1(9Z)/16:0/30:0) + LysoPC(12:0/0:0)
MLCL(0:0/14:1(9Z)/16:1(11Z)/18:0) + PC(12:0/12:0) => CL(12:0/14:1(9Z)/16:1(11Z)/18:0) + LysoPC(12:0/0:0)
MLCL(0:0/14:1(9Z)/16:1(11Z)/18:1(11Z)) + PC(12:0/12:0) => CL(12:0/14:1(9Z)/16:1(11Z)/18:1(11Z)) + LysoPC(12:0/0:0)
MLCL(0:0/14:1(9Z)/16:1(11Z)/18:1(9Z)) + PC(12:0/12:0) => CL(12:0/14:1(9Z)/16:1(11Z)/18:1(9Z)) + LysoPC(12:0/0:0)
MLCL(0:0/14:1(9Z)/16:1(11Z)/20:0) + PC(12:0/12:0) => CL(12:0/14:1(9Z)/16:1(11Z)/20:0) + LysoPC(12:0/0:0)
MLCL(0:0/14:1(9Z)/16:1(11Z)/20:1(11Z)) + PC(12:0/12:0) => CL(12:0/14:1(9Z)/16:1(11Z)/20:1(11Z)) + LysoPC(12:0/0:0)
MLCL(0:0/14:1(9Z)/16:1(11Z)/20:1(13Z)) + PC(12:0/12:0) => CL(12:0/14:1(9Z)/16:1(11Z)/20:1(13Z)) + LysoPC(12:0/0:0)
MLCL(0:0/14:1(9Z)/16:1(11Z)/22:0) + PC(12:0/12:0) => CL(12:0/14:1(9Z)/16:1(11Z)/22:0) + LysoPC(12:0/0:0)
MLCL(0:0/14:1(9Z)/16:1(11Z)/22:1(11Z)) + PC(12:0/12:0) => CL(12:0/14:1(9Z)/16:1(11Z)/22:1(11Z)) + LysoPC(12:0/0:0)
MLCL(0:0/14:1(9Z)/16:1(11Z)/22:1(9Z)) + PC(12:0/12:0) => CL(12:0/14:1(9Z)/16:1(11Z)/22:1(9Z)) + LysoPC(12:0/0:0)
MLCL(0:0/14:1(9Z)/16:1(11Z)/24:0) + PC(12:0/12:0) => CL(12:0/14:1(9Z)/16:1(11Z)/24:0) + LysoPC(12:0/0:0)
MLCL(0:0/14:1(9Z)/16:1(11Z)/24:1(11Z)) + PC(12:0/12:0) => CL(12:0/14:1(9Z)/16:1(11Z)/24:1(11Z)) + LysoPC(12:0/0:0)
MLCL(0:0/14:1(9Z)/16:1(11Z)/24:1(9Z)) + PC(12:0/12:0) => CL(12:0/14:1(9Z)/16:1(11Z)/24:1(9Z)) + LysoPC(12:0/0:0)
MLCL(0:0/14:1(9Z)/16:1(11Z)/26:0) + PC(12:0/12:0) => CL(12:0/14:1(9Z)/16:1(11Z)/26:0) + LysoPC(12:0/0:0)
MLCL(0:0/14:1(9Z)/16:1(11Z)/26:1(11Z)) + PC(12:0/12:0) => CL(12:0/14:1(9Z)/16:1(11Z)/26:1(11Z)) + LysoPC(12:0/0:0)
MLCL(0:0/14:1(9Z)/16:1(11Z)/26:1(9Z)) + PC(12:0/12:0) => CL(12:0/14:1(9Z)/16:1(11Z)/26:1(9Z)) + LysoPC(12:0/0:0)
MLCL(0:0/14:1(9Z)/16:1(11Z)/28:0) + PC(12:0/12:0) => CL(12:0/14:1(9Z)/16:1(11Z)/28:0) + LysoPC(12:0/0:0)
MLCL(0:0/14:1(9Z)/16:1(11Z)/28:1(11Z)) + PC(12:0/12:0) => CL(12:0/14:1(9Z)/16:1(11Z)/28:1(11Z)) + LysoPC(12:0/0:0)
MLCL(0:0/14:1(9Z)/16:1(11Z)/28:1(9Z)) + PC(12:0/12:0) => CL(12:0/14:1(9Z)/16:1(11Z)/28:1(9Z)) + LysoPC(12:0/0:0)
MLCL(0:0/14:1(9Z)/16:1(11Z)/30:0) + PC(12:0/12:0) => CL(12:0/14:1(9Z)/16:1(11Z)/30:0) + LysoPC(12:0/0:0)
MLCL(0:0/14:1(9Z)/16:1(9Z)/18:0) + PC(12:0/12:0) => CL(12:0/14:1(9Z)/16:1(9Z)/18:0) + LysoPC(12:0/0:0)
MLCL(0:0/14:1(9Z)/16:1(9Z)/18:1(11Z)) + PC(12:0/12:0) => CL(12:0/14:1(9Z)/16:1(9Z)/18:1(11Z)) + LysoPC(12:0/0:0)
MLCL(0:0/14:1(9Z)/16:1(9Z)/18:1(9Z)) + PC(12:0/12:0) => CL(12:0/14:1(9Z)/16:1(9Z)/18:1(9Z)) + LysoPC(12:0/0:0)
MLCL(0:0/14:1(9Z)/16:1(9Z)/20:0) + PC(12:0/12:0) => CL(12:0/14:1(9Z)/16:1(9Z)/20:0) + LysoPC(12:0/0:0)
MLCL(0:0/14:1(9Z)/16:1(9Z)/20:1(11Z)) + PC(12:0/12:0) => CL(12:0/14:1(9Z)/16:1(9Z)/20:1(11Z)) + LysoPC(12:0/0:0)
MLCL(0:0/14:1(9Z)/16:1(9Z)/20:1(13Z)) + PC(12:0/12:0) => CL(12:0/14:1(9Z)/16:1(9Z)/20:1(13Z)) + LysoPC(12:0/0:0)
MLCL(0:0/14:1(9Z)/16:1(9Z)/22:0) + PC(12:0/12:0) => CL(12:0/14:1(9Z)/16:1(9Z)/22:0) + LysoPC(12:0/0:0)
MLCL(0:0/14:1(9Z)/16:1(9Z)/22:1(11Z)) + PC(12:0/12:0) => CL(12:0/14:1(9Z)/16:1(9Z)/22:1(11Z)) + LysoPC(12:0/0:0)
MLCL(0:0/14:1(9Z)/16:1(9Z)/22:1(9Z)) + PC(12:0/12:0) => CL(12:0/14:1(9Z)/16:1(9Z)/22:1(9Z)) + LysoPC(12:0/0:0)
MLCL(0:0/14:1(9Z)/16:1(9Z)/24:0) + PC(12:0/12:0) => CL(12:0/14:1(9Z)/16:1(9Z)/24:0) + LysoPC(12:0/0:0)
MLCL(0:0/14:1(9Z)/16:1(9Z)/24:1(11Z)) + PC(12:0/12:0) => CL(12:0/14:1(9Z)/16:1(9Z)/24:1(11Z)) + LysoPC(12:0/0:0)
MLCL(0:0/14:1(9Z)/16:1(9Z)/24:1(9Z)) + PC(12:0/12:0) => CL(12:0/14:1(9Z)/16:1(9Z)/24:1(9Z)) + LysoPC(12:0/0:0)
MLCL(0:0/14:1(9Z)/16:1(9Z)/26:0) + PC(12:0/12:0) => CL(12:0/14:1(9Z)/16:1(9Z)/26:0) + LysoPC(12:0/0:0)
MLCL(0:0/14:1(9Z)/16:1(9Z)/26:1(11Z)) + PC(12:0/12:0) => CL(12:0/14:1(9Z)/16:1(9Z)/26:1(11Z)) + LysoPC(12:0/0:0)
MLCL(0:0/14:1(9Z)/16:1(9Z)/26:1(9Z)) + PC(12:0/12:0) => CL(12:0/14:1(9Z)/16:1(9Z)/26:1(9Z)) + LysoPC(12:0/0:0)
MLCL(0:0/14:1(9Z)/16:1(9Z)/28:0) + PC(12:0/12:0) => CL(12:0/14:1(9Z)/16:1(9Z)/28:0) + LysoPC(12:0/0:0)
MLCL(0:0/14:1(9Z)/16:1(9Z)/28:1(11Z)) + PC(12:0/12:0) => CL(12:0/14:1(9Z)/16:1(9Z)/28:1(11Z)) + LysoPC(12:0/0:0)
MLCL(0:0/14:1(9Z)/16:1(9Z)/28:1(9Z)) + PC(12:0/12:0) => CL(12:0/14:1(9Z)/16:1(9Z)/28:1(9Z)) + LysoPC(12:0/0:0)
MLCL(0:0/14:1(9Z)/16:1(9Z)/30:0) + PC(12:0/12:0) => CL(12:0/14:1(9Z)/16:1(9Z)/30:0) + LysoPC(12:0/0:0)
MLCL(0:0/14:1(9Z)/18:0/18:0) + PC(12:0/12:0) => CL(12:0/14:1(9Z)/18:0/18:0) + LysoPC(12:0/0:0)
MLCL(0:0/14:1(9Z)/18:0/18:1(11Z)) + PC(12:0/12:0) => CL(12:0/14:1(9Z)/18:0/18:1(11Z)) + LysoPC(12:0/0:0)
MLCL(0:0/14:1(9Z)/18:0/18:1(9Z)) + PC(12:0/12:0) => CL(12:0/14:1(9Z)/18:0/18:1(9Z)) + LysoPC(12:0/0:0)
MLCL(0:0/14:1(9Z)/18:0/20:0) + PC(12:0/12:0) => CL(12:0/14:1(9Z)/18:0/20:0) + LysoPC(12:0/0:0)
MLCL(0:0/14:1(9Z)/18:0/20:1(11Z)) + PC(12:0/12:0) => CL(12:0/14:1(9Z)/18:0/20:1(11Z)) + LysoPC(12:0/0:0)
MLCL(0:0/14:1(9Z)/18:0/20:1(13Z)) + PC(12:0/12:0) => CL(12:0/14:1(9Z)/18:0/20:1(13Z)) + LysoPC(12:0/0:0)
MLCL(0:0/14:1(9Z)/18:0/22:0) + PC(12:0/12:0) => CL(12:0/14:1(9Z)/18:0/22:0) + LysoPC(12:0/0:0)
MLCL(0:0/14:1(9Z)/18:0/22:1(11Z)) + PC(12:0/12:0) => CL(12:0/14:1(9Z)/18:0/22:1(11Z)) + LysoPC(12:0/0:0)
MLCL(0:0/14:1(9Z)/18:0/22:1(9Z)) + PC(12:0/12:0) => CL(12:0/14:1(9Z)/18:0/22:1(9Z)) + LysoPC(12:0/0:0)
MLCL(0:0/14:1(9Z)/18:0/24:0) + PC(12:0/12:0) => CL(12:0/14:1(9Z)/18:0/24:0) + LysoPC(12:0/0:0)
MLCL(0:0/14:1(9Z)/18:0/24:1(11Z)) + PC(12:0/12:0) => CL(12:0/14:1(9Z)/18:0/24:1(11Z)) + LysoPC(12:0/0:0)